Fatty acid elongation in an organism or community that the file does not name
Subsystem of Model Exported from COBRA Toolbox (LucianaMartins26/DielModels), a genome-scale metabolic model of an organism or community that the file does not name. It holds 29 reactions and 49 genes.
The model file names no subsystems; reactions are grouped by the subsystem or pathway that their identifiers have in BiGG, VMH, KEGG or MetaCyc, so a group may be only a fragment of its pathway.

- Acetyl_CoA + Butanoyl_CoA <=> CoA + 3_Oxohexanoyl_CoA in the cytosol. Acetyl-CoA:acetyl-CoA C-acetyltransferase, encoded by (102600847 and 102601957 and 102597222) or (102578706 and 102589894).
- NAD+ + (S)_Hydroxyhexanoyl_CoA <=> NADH + H+ + 3_Oxohexanoyl_CoA in the cytosol. (S)-Hydroxyhexanoyl-CoA:NAD+ oxidoreductase, encoded by 102579434 and 102605537 and 102596014 and 102587367 and 102586729 and 102586890 and 102587081.
- H2O + Palmitoyl_CoA => CoA + Hexadecanoic acid in the cytosol. Palmitoyl-CoA hydrolase, encoded by (102591392 and 102592055 and 107062250) or (102582130 and 102602882 and 102594776).
- NADP+ + Palmitoyl_CoA <=> H+ + NADPH + trans_Hexadec_2_enoyl_CoA in the cytosol. trans-Hexadec-2-enoyl-CoA reductase, encoded by 102601699 and 102605504 and 102596064 and 102599442 and 102599768 and 102597492.
- (S)_3_Hydroxyhexadecanoyl_CoA <=> H2O + trans_Hexadec_2_enoyl_CoA in the cytosol. (S)-3-Hydroxyhexadecanoyl-CoA hydro-lyase, encoded by 102579434 and 102605537 and 102596014 and 102587367 and 102586729 and 102586890 and 102587081.
- NADP+ + Octanoyl_CoA <=> H+ + NADPH + trans_Oct_2_enoyl_CoA in the cytosol. trans-Oct-2-enoyl-CoA reductase, encoded by 102601699 and 102605504 and 102596064 and 102599442 and 102599768 and 102597492.
- (S)_3_Hydroxyoctanoyl_CoA <=> H2O + trans_Oct_2_enoyl_CoA in the cytosol. (S)-Hydroxyoctanoyl-CoA hydro-lyase, encoded by 102579434 and 102605537 and 102596014 and 102587367 and 102586729 and 102586890 and 102587081.
- Acetyl_CoA + Octanoyl_CoA <=> CoA + 3_Oxodecanoyl_CoA in the cytosol. Octanoyl-CoA:acetyl-CoA C-acyltransferase, encoded by 102578706 and 102589894.
- NAD+ + (S)_Hydroxydecanoyl_CoA <=> NADH + H+ + 3_Oxodecanoyl_CoA in the cytosol. (S)-Hydroxydecanoyl-CoA:NAD+ oxidoreductase, encoded by 102579434 and 102605537 and 102596014 and 102587367 and 102586729 and 102586890 and 102587081.
- NADP+ + Lauroyl_CoA <=> H+ + NADPH + 2_trans_Dodecenoyl_CoA in the cytosol. trans-Dodec-2-enoyl-CoA reductase, encoded by 102601699 and 102605504 and 102596064 and 102599442 and 102599768 and 102597492.
- (S)_3_Hydroxydodecanoyl_CoA <=> H2O + 2_trans_Dodecenoyl_CoA in the cytosol. (S)-3-Hydroxydodecanoyl-CoA hydro-lyase, encoded by 102579434 and 102605537 and 102596014 and 102587367 and 102586729 and 102586890 and 102587081.
- Acetyl_CoA + Lauroyl_CoA <=> CoA + 3_Oxotetradecanoyl_CoA in the cytosol. Lauroyl-CoA:acetyl-CoA C-acyltransferase, encoded by 102578706 and 102589894.
- NAD+ + (S)_3_Hydroxytetradecanoyl_CoA <=> NADH + 3_Oxotetradecanoyl_CoA in the cytosol. (S)-3-Hydroxytetradecanoyl-CoA:NAD+ oxidoreductase, encoded by 102579434 and 102605537 and 102596014 and 102587367 and 102586729 and 102586890 and 102587081.
- NADP+ + Tetradecanoyl_CoA <=> H+ + NADPH + trans_Tetradec_2_enoyl_CoA in the cytosol. trans-Tetradec-2-enoyl-CoA reductase, encoded by 102601699 and 102605504 and 102596064 and 102599442 and 102599768 and 102597492.
- (S)_3_Hydroxytetradecanoyl_CoA <=> H2O + trans_Tetradec_2_enoyl_CoA in the cytosol. (S)-3-Hydroxytetradecanoyl-CoA hydro-lyase, encoded by 102579434 and 102605537 and 102596014 and 102587367 and 102586729 and 102586890 and 102587081.
- Acetyl_CoA + Tetradecanoyl_CoA <=> CoA + 3_Oxopalmitoyl_CoA in the cytosol. myristoyl-CoA:acetylCoA C-myristoyltransferase, encoded by 102578706 and 102589894.
- NAD+ + (S)_3_Hydroxyhexadecanoyl_CoA <=> NADH + H+ + 3_Oxopalmitoyl_CoA in the cytosol. (S)-3-Hydroxyhexadecanoyl-CoA:NAD+ oxidoreductase, encoded by 102579434 and 102605537 and 102596014 and 102587367 and 102586729 and 102586890 and 102587081.
- NAD+ + (S)_3_Hydroxydodecanoyl_CoA <=> NADH + H+ + 3_Oxododecanoyl_CoA in the cytosol. (S)-3-Hydroxydodecanoyl-CoA:NAD+ oxidoreductase, encoded by 102579434 and 102605537 and 102596014 and 102587367 and 102586729 and 102586890 and 102587081.
- Acetyl_CoA + Decanoyl_CoA <=> CoA + 3_Oxododecanoyl_CoA in the cytosol. Decanoyl-CoA:acetyl-CoA C-acyltransferase, encoded by 102578706 and 102589894.
- (S)_Hydroxydecanoyl_CoA <=> H2O + trans_Dec_2_enoyl_CoA in the cytosol. (S)-Hydroxydecanoyl-CoA hydro-lyase, encoded by 102579434 and 102605537 and 102596014 and 102587367 and 102586729 and 102586890 and 102587081.
- NADP+ + Decanoyl_CoA <=> H+ + NADPH + trans_Dec_2_enoyl_CoA in the cytosol. trans-Dec-2-enoyl-CoA reductase, encoded by 102601699 and 102605504 and 102596064 and 102599442 and 102599768 and 102597492.
- NAD+ + (S)_3_Hydroxyoctanoyl_CoA <=> NADH + H+ + 3_Oxooctanoyl_CoA in the cytosol. (S)-Hydroxyoctanoyl-CoA:NAD+ oxidoreductase, encoded by 102579434 and 102605537 and 102596014 and 102587367 and 102586729 and 102586890 and 102587081.
- Acetyl_CoA + Hexanoyl_CoA <=> CoA + 3_Oxooctanoyl_CoA in the cytosol. Hexanoyl-CoA:acetyl-CoA C-acyltransferase, encoded by 102578706 and 102589894.
- (S)_Hydroxyhexanoyl_CoA <=> H2O + trans_Hex_2_enoyl_CoA in the cytosol. (S)-Hydroxyhexanoyl-CoA hydro-lyase, encoded by 102579434 and 102605537 and 102596014 and 102587367 and 102586729 and 102586890 and 102587081.
- H+ + NADPH + trans_Hex_2_enoyl_CoA <=> NADP+ + Hexanoyl_CoA in the cytosol. trans-Hex-2-enoyl-CoA reductase, encoded by 102601699 and 102605504 and 102596064 and 102599442 and 102599768 and 102597492.
- NADP+ + Acyl_CoA <=> H+ + NADPH + trans_2,3_Dehydroacyl_CoA in the cytosol. acyl-CoA:NADP+ trans-2-oxidoreductase, encoded by 102601699 and 102605504 and 102596064 and 102599442 and 102599768 and 102597492.
- H+ + NADPH + trans_2,3_Dehydroacyl_CoA <=> NADP+ + Long_chain acyl_CoA in the cytosol. R09449, encoded by 102599277 and 102581846 and 102600822.
- H2O + Long_chain acyl_CoA <=> CoA + Long_chain fatty acid in the cytosol. long-chain fatty-acyl-CoA hydrolase, encoded by 102591392 and 102592055 and 107062250.
- Acyl_CoA + Malonyl_CoA <=> CO2 + CoA + 3_Oxoacyl_CoA in the cytosol. acyl-CoA:malonyl-CoA C-acyltransferase (decarboxylating), encoded by 102606072 and 102603796 and 102584033 and 102596949 and 102594691 and 102603922 and 102593540 and 102600830 and 102579394 and 102579720 and 102590104 and 102580517 and 102581538 and 102605420 and 102580961 and 102594358 and 102599412 and 102580867 and 102581202 and 102593970 and 102593322 and 107061579.

Genes: 102600847, 102601957, 102597222, 102578706, 102589894, 102591392, 102592055, 107062250, 102582130, 102602882, 102594776, 102601699, 102605504, 102596064, 102599442, 102599768, 102597492, 102579434, 102605537, 102596014, 102587367, 102586729, 102586890, 102587081, 102606072, 102603796, 102584033, 102596949, 102594691, 102603922, 102593540, 102600830, 102579394, 102579720, 102590104, 102580517, 102581538, 102605420, 102580961, 102594358, 102599412, 102580867, 102581202, 102593970, 102593322, 107061579, 102599277, 102581846, 102600822